Cardiolipin Biosynthesis CL(16:0/21:0/i-21:0/a-25:0) (SMP0207785)

Organism: Homo sapiens
Category: Metabolite Pathway / Metabolic

Summary:
Cardiolipin (CL) is an important component of the inner mitochondrial membrane where it constitutes about 20% of the total lipid composition. It is essential for the optimal function of numerous enzymes that are involved in mitochondrial energy metabolism (Wikipedia). Cardiolipin biosynthesis occurs mainly in the mitochondria, but there also exists an alternative synthesis route for CDP-diacylglycerol that takes place in the endoplasmic reticulum. This second route may supplement this pathway. All membrane-localized enzymes are coloured dark green in the image. First, dihydroxyacetone phosphate (or glycerone phosphate) from glycolysis is used by the cytosolic enzyme glycerol-3-phosphate dehydrogenase [NAD(+)] to synthesize sn-glycerol 3-phosphate. Second, the mitochondrial outer membrane enzyme glycerol-3-phosphate acyltransferase esterifies an acyl-group to the sn-1 position of sn-glycerol 3-phosphate to form 1-acyl-sn-glycerol 3-phosphate (lysophosphatidic acid or LPA). Third, the enzyme 1-acyl-sn-glycerol-3-phosphate acyltransferase converts LPA into phosphatidic acid (PA or 1,2-diacyl-sn-glycerol 3-phosphate) by esterifying an acyl-group to the sn-2 position of the glycerol backbone. PA is then transferred to the inner mitochondrial membrane to continue cardiolipin synthesis. Fourth, magnesium-dependent phosphatidate cytidylyltransferase catalyzes the conversion of PA into CDP-diacylglycerol. Fifth, CDP-diacylglycerol--glycerol-3-phosphate 3-phosphatidyltransferase synthesizes phosphatidylglycerophosphate (PGP). Sixth, phosphatidylglycerophosphatase and protein-tyrosine phosphatase dephosphorylates PGP to form phosphatidylglycerol (PG). Last, cardiolipin synthase catalyzes the synthesis of cardiolipin by transferring a phosphatidyl group from a second CDP-diacylglycerol to PG. It requires a divalent metal cation cofactor.

Reactions among these elements:
1. Dihydroxyacetone phosphate + NADH => Glycerol 3-phosphate + NAD; catalyst: Glycerol-3-phosphate dehydrogenase [NAD(+)], cytoplasmic (GPD1)

Proteins:
Glycerol-3-phosphate dehydrogenase [NAD(+)], cytoplasmic (GPD1, P21695); 1-Acyl-sn-glycerol-3-phosphate acyltransferase epsilon (AGPAT5, Q9NUQ2); Phosphatidate cytidylyltransferase 2 (CDS2, O95674); CDP-diacylglycerol--glycerol-3-phosphate 3-phosphatidyltransferase, mitochondrial (PGS1, Q32NB8); Phosphatidylglycerophosphatase and protein-tyrosine phosphatase 1 (PTPMT1, Q8WUK0); Cardiolipin synthase (CRLS1, Q9UJA2); Glycerol-3-phosphate acyltransferase

Genes in the diagram:
GPAM

Metabolites:
CDP-DG(i-21:0/a-25:0); Coenzyme A; Cytidine monophosphate; Cytidine triphosphate; Dihydroxyacetone phosphate; Glycerol 3-phosphate; Heneicosanoyl-CoA; Hydrogen Ion; LysoPA(16:0/0:0); NAD; NADH; PG(16:0/16:0); Phosphate; Pyrophosphate; Water

References:
PMID 16678169, PMID 21173190, PMID 22409430, PMID 16460752, PMID 24549054, PMID 7772607, PMID 14702039, PMID 17974005